miBC2022_Adlercreutzia_agrestimuris_DSM109821-draft (thh32/MiMiC2): tetrahydrofolate biosynthesis
Organism: an organism or community that the file does not name
4 reactions and 2 genes.

1. 10-Formyltetrahydrofolate:L-glutamate ligase (ADP-forming) (rxn01210_c0), EC 6.3.2.12
   ATP + L-Glutamate + 10-Formyltetrahydrofolate -> H+ + ADP + Phosphate + 10-Formyl-THF-L-glutamate  (cytosol)
   Genes: NODE_1_length_816679_cov_539.332728_155985_154705

2. 2-amino-4-hydroxy-6-hydroxymethyl-7,8-dihydropteridine:4-aminobenzoate 2-amino-4-hydroxydihydropteridine-6-methenyltransferase (rxn02200_c0), EC 2.5.1.15
   ABEE + 6-hydroxymethyl dihydropterin -> H2O + Dihydropteroate  (cytosol)
   Genes: NODE_1_length_816679_cov_539.332728_252030_251257

3. 7,8-dihydropteroate:L-glutamate ligase (ADP-forming) (rxn01603_c0), EC 6.3.2.12
   ATP + L-Glutamate + Dihydropteroate -> H+ + ADP + Phosphate + Dihydrofolate  (cytosol)
   Genes: NODE_1_length_816679_cov_539.332728_155985_154705

4. 2-amino-4-hydroxy-6-hydroxymethyl-7,8-dihydropteridine-diphosphate:4-aminobenzoate 2-amino-4-hydroxydihydropteridine-6-methenyltransferase (rxn02201_c0), EC 2.5.1.15
   ABEE + 2-Amino-4-hydroxy-6-hydroxymethyl-7-8-dihydropteridinediphosphate -> H+ + PPi + Dihydropteroate  (cytosol)
   Genes: NODE_1_length_816679_cov_539.332728_252030_251257